Biomass and maintenance functions in an organism that the file does not name
Subsystem of Published model iCA1273, a genome-scale metabolic model of an organism that the file does not name. It holds 2 reactions and 2 genes.
The model file names no subsystems; reactions are grouped by the subsystem or pathway that their identifiers have in BiGG, VMH, KEGG or MetaCyc, so a group may be only a fragment of its pathway.

reaction | equation | compartment | EC | gene rule | PMID
ATP NGAM requirement | ATP + H2O -> ADP + H+ + Phosphate | cytosol | 3.6.1.15, 3.6.1.3, 3.6.1.5 | - | -
nucleoside triphosphatase ATP | ATP + H2O -> ADP + H+ + Phosphate | cytosol | 3.6.1.15, 3.6.1.3, 3.6.1.5 | ECW_m0704 or ECW_m4523 | -

Genes: ECW_m0704, ECW_m4523